Pentose phosphate pathway in Gardnerella vaginalis
Subsystem of 2702.487 (emmamglass/bacterialvaginosis_interactions), a genome-scale metabolic model of Gardnerella vaginalis. It holds 13 reactions and 17 genes.
The model file names no subsystems; reactions are grouped by the subsystem or pathway that their identifiers have in BiGG, VMH, KEGG or MetaCyc, so a group may be only a fragment of its pathway.
Gene identifiers with a prefix, such as gva:HMPREF0424_1334, appear to be sequence matches in KEGG and can belong to other species.

reaction | equation | compartment | EC | gene rule | PMID
rxn33469_c: Ribokinase | D-Ribose + ATP <=> ADP + H+ + ribose-5-phosphate | cytosol | 2.7.1.15 | gva:HMPREF0424_1334 or mbj:KQ51_01759 or svi:Svir_18020 or phau:PH4a_17015 | -
rxn38284_c: 5-phosphoribose isomerase | ribose-5-phosphate <=> D-Ribulose5-phosphate | cytosol | 5.3.1.6 | gva:HMPREF0424_0296 | -
rxn28146_c: Erythrose-4-Phosphate Epimerase | D-Ribulose5-phosphate <=> D-Xylulose5-phosphate | cytosol | 5.1.3.1 | gva:HMPREF0424_0803 | -
rxn01187_c: D-Xylulose 5-Phosphate D-Glyceraldehyde-3-Phosphate-Lyase (Adding Phosphate; Acetyl-Phosphate-Forming) | Phosphate + D-Xylulose5-phosphate => H2O + Glyceraldehyde3-phosphate + Acetylphosphate | cytosol | 4.1.2.22, 4.1.2.9 | gvg:HMPREF0421_20576 | -
rxn33318_c: Transaldolase | Sedoheptulose7-phosphate + Glyceraldehyde3-phosphate <=> D-fructose-6-phosphate + D-Erythrose4-phosphate | cytosol | 2.2.1.2 | gva:HMPREF0424_0903 | -
rxn27536_c: D-Fructose 6-phosphate:D-glyceraldehyde-3-phosphate glycolaldehyde transferase | D-Xylulose5-phosphate + D-Erythrose4-phosphate <=> Glyceraldehyde3-phosphate + 6-O-phosphonato-beta-D-fructofuranose | cytosol | 2.2.1.1 | gva:HMPREF0424_0902 | -
rxn34273_c: Transketolase | D-Xylulose5-phosphate + alpha-D-Ribose 5-phosphate <=> Glyceraldehyde3-phosphate + Sedoheptulose7-phosphate | cytosol | 2.2.1.1 | gva:HMPREF0424_0902 | -
rxn38009_c: Phosphogluconate Dehydrogenase (Decarboxylating) | NADP + 6-Phospho-D-gluconate <=> NADPH + CO2 + D-Ribulose5-phosphate | cytosol | 1.1.1.351, 1.1.1.44 | gva:HMPREF0424_0180 or snu:SPNA45_01674 | -
rxn38273_c: 5-phosphoribose pyrophosphorylase | ATP + ribose-5-phosphate <=> AMP + H+ + PRPP | cytosol | 2.7.6.1 | gva:HMPREF0424_1175 or gva:HMPREF0424_1015 | -
rxn01987_c: Deoxyribokinase | deoxyribose-5-phosphate + ADP + H+ <=> Thyminose + ATP | cytosol | 2.7.1.15 | gva:HMPREF0424_1334 or mbj:KQ51_01759 or svi:Svir_18020 or phau:PH4a_17015 | -
rxn34262_c: Phosphoglucomutase | Ribose 1-phosphate <=> alpha-D-Ribose 5-phosphate | cytosol | 5.4.2.2, 5.4.2.7 | stur:STURON_00823 or gva:HMPREF0424_0298 | -
rxn38115_c: 6-phosphoglucose dehydrogenase | NADP + beta-D-Glucose 6-phosphate <=> NADPH + H+ + 6-phospho-D-glucono-1-5-lactone | cytosol | 1.1.1.49 | gva:HMPREF0424_0185 | -
rxn19018_c: 6-Phosphogluconolactonase | 6-phospho-D-glucono-1-5-lactone + H2O <=> 6-Phospho-D-gluconate + H+ | cytosol | 3.1.1.31 | gva:HMPREF0424_0183 | -

Genes: gva:HMPREF0424_0296, gva:HMPREF0424_1334, mbj:KQ51_01759, svi:Svir_18020, phau:PH4a_17015, gva:HMPREF0424_0803, gva:HMPREF0424_0903, stur:STURON_00823, gva:HMPREF0424_0298, gva:HMPREF0424_0183, gvg:HMPREF0421_20576, gva:HMPREF0424_0180, snu:SPNA45_01674, gva:HMPREF0424_1175, gva:HMPREF0424_1015, gva:HMPREF0424_0185, gva:HMPREF0424_0902